Anthocyanin biosynthesis in Limosilactobacillus oris
Subsystem of Lactobacillus oris PB013-T2-3 (Tjmoutinho/Lactobacillus), a genome-scale metabolic model of Limosilactobacillus oris. It holds 6 reactions and 1 gene.
The model file names no subsystems; reactions are grouped by the subsystem or pathway that their identifiers have in BiGG, VMH, KEGG or MetaCyc, so a group may be only a fragment of its pathway.

reaction | equation | compartment | EC | gene rule | PMID
rxn07670_c: hydroxycinnamoyl-CoA:anthocyanidin 3,5-diglucoside 5-O-glucoside-6'''-O-hydroxycinnamoyltransferase | 4-Coumaroyl-CoA + Pelargonin <-> CoA + Pelargonidin 3-O-beta-D-glucoside 5-O-(6-coumaroyl-beta-D-glucoside) | cytosol | 2.3.1.153 | 908339_._3_._peg_._1600 | -
rxn07721_c: hydroxycinnamoyl-CoA:anthocyanidin 3,5-diglucoside 5-O-glucoside-6'''-O-hydroxycinnamoyltransferase | Caffeoyl-CoA + Cyanin <-> CoA + Cyanidin 3-glucoside 5-caffeoylglucoside | cytosol | 2.3.1.153 | 908339_._3_._peg_._1600 | -
rxn07734_c: hydroxycinnamoyl-CoA:anthocyanidin 3,5-diglucoside 5-O-glucoside-6'''-O-hydroxycinnamoyltransferase | Caffeoyl-CoA + Delphin <-> CoA + Delphinidin 3-glucoside 5-caffoyl-glucoside | cytosol | 2.3.1.153 | 908339_._3_._peg_._1600 | -
rxn07673_c: hydroxycinnamoyl-CoA:anthocyanidin 3,5-diglucoside 5-O-glucoside-6'''-O-hydroxycinnamoyltransferase | 4-Coumaroyl-CoA + Delphin <-> CoA + Delphinidin 3-O-beta-D-glucoside 5-O-(6-coumaroyl-beta-D-glucoside) | cytosol | 2.3.1.153 | 908339_._3_._peg_._1600 | -
rxn07720_c: hydroxycinnamoyl-CoA:anthocyanidin 3,5-diglucoside 5-O-glucoside-6'''-O-hydroxycinnamoyltransferase | Caffeoyl-CoA + Pelargonin <-> CoA + Pelargonidin 3-glucoside 5-caffeoylglucoside | cytosol | 2.3.1.153 | 908339_._3_._peg_._1600 | -
rxn07672_c: hydroxycinnamoyl-CoA:anthocyanidin 3,5-diglucoside 5-O-glucoside-6'''-O-hydroxycinnamoyltransferase | 4-Coumaroyl-CoA + Cyanin <-> CoA + Cyanidin 3-O-beta-D-glucoside 5-O-(6-coumaroyl-beta-D-glucoside) | cytosol | 2.3.1.153 | 908339_._3_._peg_._1600 | -